Cardiolipin Biosynthesis CL(16:0/18:0/18:1(9Z)/22:1(13Z)) (SMP0080965, PW081981)

Organism: Arabidopsis thaliana
Category: Metabolite Pathway / Metabolic

Description
Cardiolipin (CL) is an important component of the inner mitochondrial membrane, and it is essential for the optimal function of numerous enzymes that are involved in mitochondrial energy metabolism (Wikipedia). Cardiolipin biosynthesis occurs mainly in the mitochondria. All membrane-localized enzymes are coloured dark green in the image. First, dihydroxyacetone phosphate (or glycerone phosphate) from glycolysis is used by the chloroplastic enzyme glycerol-3-phosphate dehydrogenase [NAD(+)] to synthesize sn-glycerol 3-phosphate. Second, the mitochondrial enzyme glycerol-3-phosphate acyltransferase esterifies an acyl-group to the sn-1 position of sn-glycerol 3-phosphate to form 1-acyl-sn-glycerol 3-phosphate (lysophosphatidic acid or LPA). Third, the enzyme 1-acyl-sn-glycerol-3-phosphate acyltransferase converts LPA into phosphatidic acid (PA or 1,2-diacyl-sn-glycerol 3-phosphate) by esterifying an acyl-group to the sn-2 position of the glycerol backbone. PA is then transferred to the inner mitochondrial membrane to continue cardiolipin synthesis. Fourth, magnesium-dependent phosphatidate cytidylyltransferase catalyzes the conversion of PA into CDP-diacylglycerol. Fifth, CDP-diacylglycerol--glycerol-3-phosphate 3-phosphatidyltransferase synthesizes phosphatidylglycerophosphate (PGP). Sixth, phosphatidylglycerophosphatase and protein-tyrosine phosphatase dephosphorylates PGP to form phosphatidylglycerol (PG). Last, cardiolipin synthase catalyzes the synthesis of cardiolipin by transferring a phosphatidyl group from a second CDP-diacylglycerol to PG. It requires a divalent metal cation cofactor.

Proteins
Cardiolipin synthase (CMP-forming), mitochondrial (CLS, Q93YW7); Phosphatidate cytidylyltransferase 1 (CDS1, O04928); 1-acyl-sn-glycerol-3-phosphate acyltransferase 3 (LPAT3, Q9SYC8); Putative dual specificity protein phosphatase DSP8 (AT2G35680, Q9ZQP1); glycerol-3-phosphate acyltransferase 1 (GPAT1, Q9SHJ5); CDP-diacylglycerol--glycerol-3-phosphate 3-phosphatidyltransferase 1, chloroplastic (PGP1, O80952); Glycerol-3-phosphate dehydrogenase [NAD(+)] 1, chloroplastic (DHAPRD, Q9SCX9)

Metabolites
CDP-DG(16:0/18:0); CDP-DG(18:1(9Z)/22:1(13Z)); CL(16:0/18:0/18:1(9Z)/22:1(13Z)); Coenzyme A; Cytidine monophosphate; Cytidine triphosphate; Dihydroxyacetone phosphate; Glycerol 3-phosphate; Hydrogen Ion; LPA(16:0/0:0); NAD; NADH; PA(16:0/18:0); PG(16:0/18:0); PGP(16:0/18:0); Palmityl-CoA; Phosphate; Pyrophosphate; Stearoyl-CoA; Water

Reactions
1. NADH + Dihydroxyacetone phosphate + Hydrogen Ion => NAD + Glycerol 3-phosphate; catalyst: Glycerol-3-phosphate dehydrogenase [NAD(+)], chloroplastic (DHAPRD)
2. Palmityl-CoA + Glycerol 3-phosphate => Coenzyme A + LPA(16:0/0:0); catalyst: glycerol-3-phosphate acyltransferase 1 (GPAT1)
3. Stearoyl-CoA + LPA(16:0/0:0) => Coenzyme A + PA(16:0/18:0); catalyst: 1-acyl-sn-glycerol-3-phosphate acyltransferase 3 (LPAT3)
4. Transport: PA(16:0/18:0) [Mitochondrial Outer Membrane] => PA(16:0/18:0) [Mitochondrial Inner Membrane]
5. Cytidine triphosphate + PA(16:0/18:0) => CDP-DG(16:0/18:0) + Pyrophosphate; catalyst: Phosphatidate cytidylyltransferase 1 (CDS1); EC 2.7.7.41
6. CDP-DG(16:0/18:0) + Glycerol 3-phosphate => Cytidine monophosphate + PGP(16:0/18:0); catalyst: CDP-diacylglycerol--glycerol-3-phosphate 3-phosphatidyltransferase 1, chloroplastic (PGP1); EC 2.7.8.5
7. Water + PGP(16:0/18:0) => PG(16:0/18:0) + Phosphate; catalyst: Putative dual specificity protein phosphatase DSP8 (AT2G35680)
8. CDP-DG(18:1(9Z)/22:1(13Z)) + PG(16:0/18:0) => Cytidine monophosphate + CL(16:0/18:0/18:1(9Z)/22:1(13Z)); catalyst: Cardiolipin synthase (CMP-forming), mitochondrial (CLS)

Linked pathways
Glycolysis via Dihydroxyacetone phosphate

References
PMID 22409430, PMID 22303259, PMID 9628582, PMID 27862469, PMID 14593172, PMID 12897259, PMID 11130712, PMID 14993207, PMID 9085581, PMID 12068104, PMID 10617197